# Biosynthesis of secondary metabolites - Mycoplasmoides pneumoniae M129
KEGG pathway mpn01110
Organism: Mycoplasmoides pneumoniae M129 (Prokaryotes > Bacteria > Mycoplasmatota > Mycoplasmoides)
Derived from the reference map by orthology, which does not show that the pathway is active here.
Class: Pathway map

## Reactions
* L-Glutamate <=> L-Glutamyl-tRNA(Glu). tRNA(Glu) + L-Glutamate + ATP <=> L-Glutamyl-tRNA(Glu) + Diphosphate + AMP (R05578, EC 6.1.1.17). Catalysed by glutamyl-tRNA synthetase: gltX (MPN_678).
* Glycine <=> L-Serine. 5,10-Methylenetetrahydrofolate + Glycine + H2O <=> Tetrahydrofolate + L-Serine (R00945, EC 2.1.2.1). Catalysed by glycine hydroxymethyltransferase: glyA (MPN_576).
* Glycine <=> Ammonia. Glycine + Tetrahydrofolate + NAD+ <=> 5,10-Methylenetetrahydrofolate + Ammonia + CO2 + NADH + H+ (R01221, EC 1.4.1.27). Catalysed by dihydrolipoyl dehydrogenase: pdhD (MPN_390).
* Riboflavin <=> FMN. ATP + Riboflavin <=> ADP + FMN (R00549, EC 2.7.1.26). Catalysed by riboflavin kinase / FMN adenylyltransferase: yaaC (MPN_158).
* FMN <=> FAD. ATP + FMN <=> Diphosphate + FAD (R00161, EC 2.7.7.2). Catalysed by riboflavin kinase / FMN adenylyltransferase: yaaC.
* D-Mannose 6-phosphate <=> D-Mannose 1-phosphate (R01818, EC 5.4.2.8). Catalysed by phosphomannomutase: cpsG (MPN_066).
* Anthraniloyl-CoA <=> 2-Methylquinolin-4-ol. Anthraniloyl-CoA + 2 Malonyl-CoA <=> 2-Methylquinolin-4-ol + 3 CO2 + 3 CoA (R12049, EC 2.3.1.-). Catalysed by acyl carrier protein: MPN_406.
* L-Methionine <=> S-Adenosyl-L-methionine. Orthophosphate + Diphosphate + S-Adenosyl-L-methionine <=> ATP + L-Methionine + H2O (R00177, EC 2.5.1.6). Catalysed by S-adenosylmethionine synthetase: metX (MPN_060).
* Carbamoyl phosphate <=> L-Citrulline. Carbamoyl phosphate + L-Ornithine <=> Orthophosphate + L-Citrulline (R01398, EC 2.1.3.3). Catalysed by ornithine carbamoyltransferase: argI (MPN_306).
* Pyruvate <=> Phosphoenolpyruvate. ATP + Pyruvate <=> ADP + Phosphoenolpyruvate (R00200, EC 2.7.1.40). Catalysed by pyruvate kinase: pyk (MPN_303).
* Pyruvate <=> Acetyl-CoA. Pyruvate + CoA + NAD+ <=> Acetyl-CoA + CO2 + NADH + H+ (R00209, EC 1.2.1.104). Catalysed by pyruvate dehydrogenase E1 component subunit alpha: pdhA (MPN_393); pyruvate dehydrogenase E1 component subunit beta: pdhB (MPN_392); dihydrolipoyl dehydrogenase: pdhD; pyruvate dehydrogenase E2 component (dihydrolipoyllysine-residue acetyltransferase): pdhC (MPN_391).
* 2-Oxoglutarate <=> Succinyl-CoA. 2-Oxoglutarate + CoA + NAD+ <=> Succinyl-CoA + CO2 + NADH + H+ (R08549, EC 1.2.1.105). Catalysed by dihydrolipoyl dehydrogenase: pdhD.
* 3-Phospho-D-glycerate <=> 3-Phospho-D-glyceroyl phosphate. ATP + 3-Phospho-D-glycerate <=> ADP + 3-Phospho-D-glyceroyl phosphate (R01512, EC 2.7.2.3). Catalysed by phosphoglycerate kinase: pgk (MPN_429).
* 2-Phospho-D-glycerate <=> Phosphoenolpyruvate. 2-Phospho-D-glycerate <=> Phosphoenolpyruvate + H2O (R00658, EC 4.2.1.11). Catalysed by enolase 1/2/3: eno (MPN_606).
* 2-Phospho-D-glycerate <=> 3-Phospho-D-glycerate (R01518, EC 5.4.2.12). Catalysed by 2,3-bisphosphoglycerate-independent phosphoglycerate mutase: pgm (MPN_628).
* Ammonia <=> Carbamoyl phosphate. ATP + Ammonia + HCO3- <=> ADP + Carbamoyl phosphate + H2O (R00150, EC 2.7.2.2). Catalysed by carbamate kinase: arcC (MPN_307).
* ATP + Glycerol <=> ADP + sn-Glycerol 3-phosphate (R00847, EC 2.7.1.30). Catalysed by glycerol kinase: glpK (MPN_050).
* Phosphatidate <=> CDP-diacylglycerol. CTP + Phosphatidate <=> Diphosphate + CDP-diacylglycerol (R01799, EC 2.7.7.41). Catalysed by phosphatidate cytidylyltransferase: cdsA (MPN_637).
* Phosphatidate <=> 1-Acyl-sn-glycerol 3-phosphate. Phosphatidate + CoA <=> 1-Acyl-sn-glycerol 3-phosphate + Acyl-CoA (R02241, EC 2.3.1.51). Catalysed by 1-acyl-sn-glycerol-3-phosphate acyltransferase: plsB (MPN_299).
* sn-Glycerol 3-phosphate <=> Glycerone phosphate. sn-Glycerol 3-phosphate + FAD <=> Glycerone phosphate + FADH2 (R00848, EC 1.1.5.3). Catalysed by glycerol-3-phosphate dehydrogenase: glpD (MPN_051).
* sn-Glycerol 3-phosphate <=> 1-Acyl-sn-glycerol 3-phosphate. Acyl phosphate + sn-Glycerol 3-phosphate <=> 1-Acyl-sn-glycerol 3-phosphate + Orthophosphate (R12241, EC 2.3.1.275). Catalysed by acyl phosphate:glycerol-3-phosphate acyltransferase: ygiH (MPN_350).
* D-Ribulose 5-phosphate <=> D-Xylulose 5-phosphate (R01529, EC 5.1.3.1). Catalysed by ribulose-phosphate 3-epimerase: cfxE (MPN_251).
* D-Fructose 6-phosphate <=> D-Fructose 1,6-bisphosphate. ATP + D-Fructose 6-phosphate <=> ADP + D-Fructose 1,6-bisphosphate (R00756, EC 2.7.1.11). Catalysed by 6-phosphofructokinase 1: pfk (MPN_302).
* D-Fructose 1,6-bisphosphate <=> Glycerone phosphate + D-Glyceraldehyde 3-phosphate (R01068, EC 4.1.2.13). Catalysed by fructose-bisphosphate aldolase, class II: tsr (MPN_025).
* D-Glyceraldehyde 3-phosphate <=> Glycerone phosphate (R01015, EC 5.3.1.1). Catalysed by triosephosphate isomerase (TIM): tim (MPN_629).
* D-Glyceraldehyde 3-phosphate <=> 3-Phospho-D-glyceroyl phosphate. D-Glyceraldehyde 3-phosphate + Orthophosphate + NAD+ <=> 3-Phospho-D-glyceroyl phosphate + NADH + H+ (R01061, EC 1.2.1.12). Catalysed by glyceraldehyde 3-phosphate dehydrogenase (phosphorylating): gap (MPN_430).
* D-Glyceraldehyde 3-phosphate + D-Fructose 6-phosphate <=> D-Erythrose 4-phosphate + D-Xylulose 5-phosphate. D-Fructose 6-phosphate + D-Glyceraldehyde 3-phosphate <=> D-Erythrose 4-phosphate + D-Xylulose 5-phosphate (R01067, EC 2.2.1.1). Catalysed by transketolase: tklB (MPN_082).
* D-Glyceraldehyde 3-phosphate + Sedoheptulose 7-phosphate <=> D-Xylulose 5-phosphate + D-Ribose 5-phosphate. Sedoheptulose 7-phosphate + D-Glyceraldehyde 3-phosphate <=> D-Ribose 5-phosphate + D-Xylulose 5-phosphate (R01641, EC 2.2.1.1). Catalysed by transketolase: tklB.
* D-Ribose 5-phosphate <=> 5-Phospho-alpha-D-ribose 1-diphosphate. ATP + D-Ribose 5-phosphate <=> AMP + 5-Phospho-alpha-D-ribose 1-diphosphate (R01049, EC 2.7.6.1). Catalysed by ribose-phosphate pyrophosphokinase: prs (MPN_073).
* D-Ribose 5-phosphate <=> D-Ribulose 5-phosphate (R01056, EC 5.3.1.6). Catalysed by ribose 5-phosphate isomerase B: lacA (MPN_595).
* 2-Oxoadipate <=> Glutaryl-CoA. 2-Oxoadipate + CoA + NAD+ <=> Glutaryl-CoA + CO2 + NADH + H+ (R01933, EC 1.2.1.-). Catalysed by dihydrolipoyl dehydrogenase: pdhD.
* L-Arginine <=> L-Citrulline. L-Arginine + H2O <=> L-Citrulline + Ammonia (R00552, EC 3.5.3.6). Catalysed by arginine deiminase: arcA (MPN_304), arcA (MPN_560).
* alpha-D-Glucose 6-phosphate <=> beta-D-Glucose 6-phosphate (R02739, EC 5.3.1.9). Catalysed by glucose-6-phosphate isomerase: pgiB (MPN_250).
* alpha-D-Glucose 6-phosphate <=> beta-D-Fructose 6-phosphate (R02740, EC 5.3.1.9). Catalysed by glucose-6-phosphate isomerase: pgiB.
* alpha-D-Glucose 6-phosphate <=> D-Fructose 6-phosphate (R13199, EC 5.3.1.9). Catalysed by glucose-6-phosphate isomerase: pgiB.
* D-Glucose 6-phosphate <=> D-Fructose 6-phosphate (R00771, EC 5.3.1.9). Catalysed by glucose-6-phosphate isomerase: pgiB.
* Aminofructose 6-phosphate <=> Iminoerythrose 4-phosphate. Aminofructose 6-phosphate + D-Ribose 5-phosphate <=> Iminoerythrose 4-phosphate + Sedoheptulose 7-phosphate (R06590, EC 2.2.1.1). Catalysed by transketolase: tklB.
* AMP <=> ADP. ATP + AMP <=> 2 ADP (R00127, EC 2.7.4.3). Catalysed by adenylate kinase: adk (MPN_185).
* Xanthosine 5'-phosphate <=> Xanthine. Xanthosine 5'-phosphate + Diphosphate <=> Xanthine + 5-Phospho-alpha-D-ribose 1-diphosphate (R02142, EC 2.4.2.8). Catalysed by hypoxanthine phosphoribosyltransferase: hpt (MPN_672).
* Xanthosine <=> Xanthine. Xanthosine + Orthophosphate <=> Xanthine + alpha-D-Ribose 1-phosphate (R02297, EC 2.4.2.1). Catalysed by purine-nucleoside phosphorylase: deoD (MPN_062).
* (S)-Lactate <=> Pyruvate. (S)-Lactate + NAD+ <=> Pyruvate + NADH + H+ (R00703, EC 1.1.1.27). Catalysed by L-lactate dehydrogenase: ldh (MPN_674).
* Apo-[acyl-carrier protein] <=> Acyl-carrier protein. CoA + Apo-[acyl-carrier protein] <=> Adenosine 3',5'-bisphosphate + Acyl-carrier protein (R01625, EC 2.7.8.7). Catalysed by holo-[acyl-carrier protein] synthase: MPN_298.
* UDP-glucose <=> D-Glucose 1-phosphate. UTP + D-Glucose 1-phosphate <=> Diphosphate + UDP-glucose (R00289, EC 2.7.7.9). Catalysed by UTP--glucose-1-phosphate uridylyltransferase: gtaB (MPN_667).
* Enzyme N6-(dihydrolipoyl)lysine + NAD+ <=> Enzyme N6-(lipoyl)lysine + NADH + H+ (R07618, EC 1.8.1.4). Catalysed by dihydrolipoyl dehydrogenase: pdhD.

## Other genes on the map
* plsX (MPN_546): fatty acid/phospholipid synthesis protein PlsX [K03621; EC 2.3.1.274]
